Biosynthesis of vancomycin group antibiotics in Sulfolobus islandicus (strain M.14.25 / Kamchatka #1)
Subsystem of Path2Models BMID000000141535, a genome-scale metabolic model of Sulfolobus islandicus (strain M.14.25 / Kamchatka #1). It holds 1 reaction and 3 genes.
The model assigns no subsystems; reactions are grouped by the KEGG pathway of their KEGG reaction, so a group may be only a fragment of its pathway. Arrows are two-way because the pipeline did not curate directions.

1. dTDPglucose 4,6-hydro-lyase (MNXR5009_i), EC 4.2.1.46
   H2O + dTDP-4-dehydro-6-deoxy-alpha-D-glucose <=> dTDP-alpha-D-glucose  (intracellular)
   Genes: M1425_RS02960 [M1425_0607] or M1425_RS03160 [M1425_0643] or rfbB [M1425_0977]

Genes: M1425_RS02960, M1425_RS03160, rfbB